Path2Models BMID000000141091: Lysine biosynthesis
Organism: halophilic archaeon DL31
20 reactions and 29 genes.
The model assigns no subsystems; reactions are grouped by the KEGG pathway of their KEGG reaction, so a group may be only a fragment of its pathway. Arrows are two-way because the pipeline did not curate directions.

1. ATP:L-aspartate 4-phosphotransferase (MNXR861_i), EC 2.7.2.4
   ATP + L-aspartate(1-) <-> 4-phosphonato-L-aspartic acid(2-) + ADP  (intracellular)
   Genes: Halar_3292 or MetaCyc_GJDQ_836_MONOMER or MetaCyc_GJDQ_2618_MONOMER

2. L-Aspartate-4-semialdehyde:NADP+ oxidoreductase (phosphorylating) (MNXR832_i), EC 1.2.1.11
   H(+) + 4-phosphonato-L-aspartic acid(2-) + NADPH <-> L-aspartate 4-semialdehyde + NADP(+) + phosphate  (intracellular)
   Genes: Halar_1807 or MetaCyc_GJDQ_1107_MONOMER

3. L-Homoserine:NAD+ oxidoreductase (MNXR3044_i), EC 1.1.1.3
   H(+) + NADH(2-) + L-aspartate 4-semialdehyde <-> L-homoserine zwitterion + NAD(+)  (intracellular)
   Genes: Halar_0926

4. L-homoserine:NADP+ oxidoreductase (MNXR3045_i), EC 1.1.1.3
   H(+) + L-aspartate 4-semialdehyde + NADPH <-> L-homoserine zwitterion + NADP(+)  (intracellular)
   Genes: Halar_0926 or MetaCyc_GJDQ_212_MONOMER

5. LysW-gamma-L-alpha-aminoadipate 6-semialdehyde:NADP+ 6-oxidoreductase (phosphorylating) (MNXR19007_i), EC 1.2.1.-
   H(+) + LysW-gamma-L-alpha-aminoadipyl 6-phosphate + NADPH <-> 2 H(+) + LysW-gamma-L-alpha-aminoadipate 6-semialdehyde + NADP(+) + phosphate  (intracellular)
   Genes: Halar_1203

6. LysW-gamma-L-lysine:2-oxoglutarate 6-aminotransferase (MNXR36672_i), EC 2.6.1.-
   H(+) + LysW-gamma-L-lysine + 2-oxoglutarate <-> LysW-gamma-L-alpha-aminoadipate 6-semialdehyde + L-glutamate  (intracellular)
   Genes: Halar_1205

7. L-2-aminoadipate:2-oxoglutarate aminotransferase (MNXR30562_i), EC 2.6.1.39
   2-oxoglutarate + L-2-aminoadipate <-> 2-oxoadipate(2-) + L-glutamate  (intracellular)
   Genes: Halar_1197

8. 2,3,4,5-Tetrahydrodipicolinate:NADP+ oxidoreductase (MNXR1556_i), EC 1.3.1.26
   H(+) + NADPH + (S)-2,3-dihydrodipicolinate <-> (S)-2,3,4,5-tetrahydrodipicolinate(2-) + NADP(+)  (intracellular)
   Genes: Halar_0813

9. 2,3,4,5-Tetrahydrodipicolinate:NAD+ oxidoreductase (MNXR15595_i), EC 1.3.1.26
   H(+) + NADH(2-) + (S)-2,3-dihydrodipicolinate <-> (S)-2,3,4,5-tetrahydrodipicolinate(2-) + NAD(+)  (intracellular)
   Genes: Halar_0813

10. Succinyl-CoA:2,3,4,5-tetrahydropyridine-2,6-dicarboxylate N-succinyltransferase (MNXR5036_i), EC 2.3.1.117
   H2O + (S)-2,3,4,5-tetrahydrodipicolinate(2-) + succinyl-CoA(5-) <-> CoA + L-2-succinylamino-6-oxoheptanedioate(3-)  (intracellular)
   Genes: Halar_0812

11. R04336 (MNXR15641_i), EC 3.5.99.-
   H(+) + H2O + (S)-2,3,4,5-tetrahydrodipicolinate(2-) <-> (S)-2-amino-6-oxopimelate  (intracellular)

12. L-aspartate-4-semialdehyde hydro-lyase [adding pyruvate and cyclizing; (2S,4S)-4-hydroxy-2,3,4,5-tetrahydrodipicolinate-forming] (MNXR61396_i), EC 4.3.3.-, 4.3.3.7
   pyruvate + L-aspartate 4-semialdehyde <-> H(+) + H2O + (4S)-4-hydroxy-2,3,4,5-tetrahydro-(2S)-dipicolinate  (intracellular)
   Genes: Halar_0814 or Halar_3720 or MetaCyc_GJDQ_98_MONOMER or MetaCyc_GJDQ_3055_MONOMER

13. LysW-gamma-L-lysine carboxypeptidase (MNXR19009_i)
   H(+) + LysW-gamma-L-lysine + H2O <-> alpha-Aminoadipate carrier protein LysW + L-lysinium(1+)  (intracellular)
   Genes: Halar_1206

14. LysW:L-2-aminoadipate ligase (ADP-forming) (MNXR19005_i), EC 6.3.2.-
   alpha-Aminoadipate carrier protein LysW + L-2-aminoadipate + ATP <-> LysW-gamma-L-alpha-aminoadipate + ADP + phosphate  (intracellular)
   Genes: Halar_1202

15. ATP:LysW-gamma-L-alpha-aminoadipate 6-phosphotransferase (MNXR19006_i), EC 2.7.2.-
   H(+) + LysW-gamma-L-alpha-aminoadipate + ATP <-> LysW-gamma-L-alpha-aminoadipyl 6-phosphate + ADP  (intracellular)
   Genes: Halar_1204

16. meso-2,6-diaminoheptanedioate carboxy-lyase (L-lysine-forming) (MNXR1430_i), EC 4.1.1.20
   H(+) + meso-2,6-diaminopimelic acid dizwitterion <-> CO(2) + L-lysinium(1+)  (intracellular)
   Genes: Halar_0811 or MetaCyc_GJDQ_95_MONOMER

17. N-Succinyl-LL-2,6-diaminoheptanedioate amidohydrolase (MNXR4792_i), EC 3.5.1.18
   succinate(2-) + (2S,6S)-2,6-diaminopimelic acid dizwitterion <-> N-(3-carboxylatopropionyl)-LL-2,6-diaminopimelate(2-) + H2O  (intracellular)
   Genes: Halar_2154 or Halar_2311

18. LL-2,6-Diaminoheptanedioate 2-epimerase (MNXR1432_i), EC 5.1.1.7
   (2S,6S)-2,6-diaminopimelic acid dizwitterion <-> meso-2,6-diaminopimelic acid dizwitterion  (intracellular)
   Genes: Halar_0810 or MetaCyc_GJDQ_94_MONOMER

19. 2-Hydroxybutane-1,2,4-tricarboxylate hydro-lyase (MNXR3441_i), EC 4.2.1.114, 4.2.1.36, 4.2.1.79
   H2O + but-1-ene-1,2,4-tricarboxylate <-> (2R)-homocitrate  (intracellular)
   Genes: Halar_1908

20. N6-Acetyl-LL-2,6-diaminoheptanedioate amidohydrolase (MNXR6536_i), EC 3.5.1.47
   acetate + (2S,6S)-2,6-diaminopimelic acid dizwitterion <-> N-acetyl-LL-2,6-diaminopimelate(1-) + H2O  (intracellular)
   Genes: MetaCyc_GJDQ_1036_MONOMER or MetaCyc_GJDQ_1265_MONOMER or MetaCyc_GJDQ_1645_MONOMER

Genes: Halar_3292, MetaCyc_GJDQ_836_MONOMER, MetaCyc_GJDQ_2618_MONOMER, Halar_1807, MetaCyc_GJDQ_1107_MONOMER, Halar_0926, MetaCyc_GJDQ_212_MONOMER, Halar_1206, Halar_1205, Halar_1203, Halar_1204, Halar_1202, Halar_0814, Halar_3720, MetaCyc_GJDQ_98_MONOMER, MetaCyc_GJDQ_3055_MONOMER, Halar_0813, Halar_0812, Halar_2154, Halar_2311, Halar_0810, MetaCyc_GJDQ_94_MONOMER, Halar_0811, MetaCyc_GJDQ_95_MONOMER, Halar_1197, Halar_1908, MetaCyc_GJDQ_1036_MONOMER, MetaCyc_GJDQ_1265_MONOMER, MetaCyc_GJDQ_1645_MONOMER